Path2Models BMID000000141592: Porphyrin and chlorophyll metabolism
Organism: Ramlibacter tataouinensis (strain ATCC BAA-407 / DSM 14655 / LMG 21543 / TTB310)
34 reactions and 45 genes.
The model assigns no subsystems; reactions are grouped by the KEGG pathway of their KEGG reaction, so a group may be only a fragment of its pathway. Arrows are two-way because the pipeline did not curate directions.

reaction | equation | compartment | EC | gene rule | PMID
MNXR55622_i: protoheme IX farnesyltransferase | H2O + heme b + Farnesyl diphosphate <-> diphosphate(3-) + ferroheme o | intracellular | 2.5.1.- | Rta_33660 or MetaCyc_GHCU_3457_MONOMER | -
MNXR2936_i: R07412 | ferroheme o <-> heme a | intracellular | - | Rta_33670 | -
MNXR48752_i: L-glutamate:tRNA(Glu) ligase (AMP-forming) | ATP + L-glutamate + tRNA(Glu) <-> diphosphate(3-) + AMP + L-glutamyl-tRNA(Glu) | intracellular | 6.1.1.17, 6.1.1.24 | Rta_10710 or MetaCyc_GHCU_1105_MONOMER or MetaCyc_GHCU_1549_MONOMER | -
MNXR48203_i: L-glutamate-semialdehyde: NADP+ oxidoreductase(L-glutamyl-tRNA(Glu)-forming) | H(+) + NADPH + L-glutamyl-tRNA(Glu) <-> (S)-4-amino-5-oxopentanoic acid zwitterion + NADP(+) + tRNA(Glu) | intracellular | 1.2.1.70 | Rta_29000 or MetaCyc_GHCU_2974_MONOMER | -
MNXR2422_i: (S)-4-Amino-5-oxopentanoate 4,5-aminomutase | 5-aminolevulinate <-> (S)-4-amino-5-oxopentanoic acid zwitterion | intracellular | 5.4.3.8 | Rta_34190 or MetaCyc_GHCU_3511_MONOMER | -
MNXR356_i: R05222 | H(+) + GTP + adenosylcobinamide phosphate(1-) <-> diphosphate(3-) + adenosylcobinamide-GDP | intracellular | 2.7.7.62 | Rta_16370 or MetaCyc_GHCU_1688_MONOMER | -
MNXR496_i: R05223 | H(+) + GMP(3-) + adenosylcobalamin <-> adenosylcobinamide-GDP + alpha-ribazole | intracellular | 2.7.8.26 | Rta_16470 or MetaCyc_GHCU_1698_MONOMER or MetaCyc_GHCU_3624_MONOMER | -
MNXR4671_i: R04594 | alpha-ribazole + phosphate <-> alpha-ribazole 5'-phosphate(2-) + H2O | intracellular | 3.1.3.73 | Rta_16480 | -
MNXR3837_i: Nicotinate-nucleotide:dimethylbenzimidazole phospho-D-ribosyltransferase | H(+) + alpha-ribazole 5'-phosphate(2-) + nicotinate <-> 5,6-dimethylbenzimidazole + nicotinate beta-D-ribonucleotide | intracellular | 2.4.2.21 | Rta_16460 or MetaCyc_GHCU_1697_MONOMER | -
MNXR55401_i: protoheme ferro-lyase (protoporphyrin-forming) | 2 H(+) + heme b <-> Fe(2+) + Protoporphyrin | intracellular | 4.99.1.1 | Rta_15700 or MetaCyc_GHCU_1616_MONOMER | -
MNXR56673_i: protoporphyrinogen-IX:oxygen oxidoreductase | 3 hydrogen peroxide + Protoporphyrin <-> protoporphyrinogen(2-) + 3 dioxygen | intracellular | 1.3.3.4 | MetaCyc_GHCU_2939_MONOMER | -
MNXR1272_i: Coproporphyrinogen:oxygen oxidoreductase(decarboxylating) | 2 H(+) + dioxygen + coproporphyrinogen III(4-) <-> 2 CO(2) + 2 H2O + protoporphyrinogen(2-) | intracellular | 1.3.3.3 | Rta_21180 or Rta_32910 or MetaCyc_GHCU_2178_MONOMER | -
MNXR1273_i: coproporphyrinogen-III:S-adenosyl-L-methionine oxidoreductase(decarboxylating) | 2 CO(2) + 2 5'-deoxyadenosine + protoporphyrinogen(2-) + 2 L-methionine zwitterion <-> 2 S-adenosyl-L-methionine + coproporphyrinogen III(4-) | intracellular | 1.3.99.22 | Rta_32910 or Rta_21180 or MetaCyc_GHCU_2178_MONOMER or MetaCyc_GHCU_3377_MONOMER | -
MNXR32574_i: S-adenosyl-L-methionine:uroporphyrin-III C-methyltransferase | H(+) + 2 S-adenosyl-L-homocysteine + dihydrosirohydrochlorin <-> 2 S-adenosyl-L-methionine + uroporphyrinogen III(8-) | intracellular | 2.1.1.107 | Rta_26650 or Rta_28660 | -
MNXR4113_i: S-adenosyl-L-methionine:precorrin-4 C11 methyltransferase | H(+) + precorrin-5(8-) + S-adenosyl-L-homocysteine <-> precorrin-4(8-) + S-adenosyl-L-methionine | intracellular | 2.1.1.133 | MetaCyc_GHCU_2737_MONOMER | -
MNXR5288_i: Uroporphyrinogen-III carboxy-lyase | 4 H(+) + uroporphyrinogen III(8-) <-> 4 CO(2) + coproporphyrinogen III(4-) | intracellular | 4.1.1.37 | Rta_05000 or MetaCyc_GHCU_518_MONOMER | -
MNXR5289_i: Uroporphyrinogen I carboxy-lyase | 4 H(+) + uroporphyrinogen I <-> 4 CO(2) + coproporphyrinogen I | intracellular | 4.1.1.37 | Rta_05000 or MetaCyc_GHCU_518_MONOMER | -
MNXR5287_i: Hydroxymethylbilane hydro-lyase(cyclizing) | H2O + uroporphyrinogen III(8-) <-> preuroporphyrinogen(8-) | intracellular | 4.2.1.75 | Rta_28670 | -
MNXR2980_i: porphobilinogen:(4-[2-carboxyethyl]-3-[carboxymethyl]pyrrol-2-yl)methyltransferase (hydrolysing) | H2O + 4 porphobilinogen(1-) <-> 4 NH4(+) + preuroporphyrinogen(8-) | intracellular | 2.5.1.61, 4.2.1.24, 4.3.1.8 | Rta_28680 | -
MNXR4380_i: 5-aminolevulinate hydro-lyase (adding 5-aminolevulinate and cyclizing; porphobilinogen-forming) | H(+) + 2 H2O + porphobilinogen(1-) <-> 2 5-aminolevulinate | intracellular | 4.2.1.24 | Rta_03150 or MetaCyc_GHCU_327_MONOMER | -
MNXR59917_i: sirohydrochlorin cobalt-lyase | H(+) + cobalt-sirohydrochlorin <-> Co(2+) + sirohydrochlorin | intracellular | 4.99.1.3 | Rta_19390 | -
MNXR55153_i: hydrogenobyrinic-acid-a,c-diamide:cobalt cobalt-ligase (ADP-forming) | H2O + ATP + Co(2+) + hydrogenobyrinate a,c-diamide <-> 3 H(+) + ADP + phosphate + cob(II)yrinic acid a,c diamide(4-) | intracellular | 6.6.1.2 | - | -
MNXR36227_i: cobyrinate:L-glutamine amido-ligase (ADP-forming) | 2 H(+) + 2 ADP + 2 L-glutamate + 2 phosphate + cob(II)yrinic acid a,c diamide(4-) <-> cob(II)yrinate(6-) + 2 H2O + 2 ATP + 2 L-glutamine zwitterion | intracellular | 6.3.5.11 | Rta_16380 | -
MNXR36169_i: R05224 | 2 H2O + 2 ATP + 2 L-glutamine zwitterion + hydrogenobyrinate <-> 2 H(+) + 2 ADP + 2 L-glutamate + 2 phosphate + hydrogenobyrinate a,c-diamide | intracellular | 6.3.5.9 | Rta_16380 or MetaCyc_GHCU_1689_MONOMER | -
MNXR36170_i: R05225 | 4 H(+) + 4 ADP + adenosylcobyrate + 4 L-glutamate + 4 phosphate <-> adenosylcob(III)yrinate a,c-diamide + 4 H2O + 4 ATP + 4 L-glutamine zwitterion | intracellular | 6.3.5.10 | Rta_16450 or MetaCyc_GHCU_1696_MONOMER | -
MNXR55175_i: ATP:cob(I)yrinic acid-a,c-diamide Cobeta-adenosyltransferase | H(+) + ATP + Cob(I)yrinate a,c diamide <-> adenosylcob(III)yrinate a,c-diamide + triphosphate(4-) | intracellular | 2.5.1.17 | Rta_00890 or Rta_16420 | -
MNXR1053_i: ATP:cobinamide Cobeta-adenosyltransferase | H(+) + cob(I)inamide + ATP <-> triphosphate(4-) + adenosylcobinamide | intracellular | 2.5.1.17 | Rta_00890 or Rta_16420 or MetaCyc_GHCU_1693_MONOMER | -
MNXR495_i: R05221 | H(+) + ADP + adenosylcobinamide phosphate(1-) <-> ATP + adenosylcobinamide | intracellular | 2.7.1.156 | Rta_16370 or MetaCyc_GHCU_1688_MONOMER | -
MNXR60183_i: R06558 | H(+) + GTP + adenosylcobinamide <-> H(+) + GDP(2-) + adenosylcobinamide phosphate(1-) | intracellular | 2.7.1.156 | Rta_16370 | -
MNXR469_i: adenosylcobyric acid:(R)-1-aminopropan-2-yl phosphate ligase | H(+) + ADP + adenosylcobinamide phosphate(1-) + phosphate <-> (R)-1-ammoniopropan-2-yl phosphate(1-) + ATP + adenosylcobyrate | intracellular | 6.3.1.10 | Rta_12150 or Rta_16430 or MetaCyc_GHCU_1694_MONOMER | -
MNXR468_i: adenosylcobyric acid:(R)-1-aminopropan-2-ol ligase (ADP-forming) | H(+) + adenosylcobinamide + ADP + phosphate <-> (2R)-2-hydroxypropylammonium + ATP + adenosylcobyrate | intracellular | 6.3.1.10 | Rta_12150 or Rta_16430 | -
MNXR494_i: adenosylcobinamide amidohydrolase | H2O + adenosylcobinamide <-> (2R)-2-hydroxypropylammonium + adenosylcobyrate | intracellular | 3.5.1.90 | Rta_12150 or Rta_16430 | -
MNXR39725_i: ATP:cob(I)alamin Co-beta-adenosyltransferase | H(+) + ATP + cob(I)alamin <-> triphosphate(4-) + adenosylcobalamin | intracellular | 2.5.1.17 | MetaCyc_GHCU_1693_MONOMER | -
MNXR32101_i: Precorrin 8X 11,12-methylmutase | H(+) + precorrin-8X(7-) <-> hydrogenobyrinate | intracellular | 5.4.1.2 | - | -